Lactobacillus plantarum strain P76 (Tjmoutinho/Lactobacillus): Folate biosynthesis
Organism: Lactiplantibacillus plantarum
10 reactions and 8 genes.
The model file names no subsystems; reactions are grouped by the subsystem or pathway that their identifiers have in BiGG, VMH, KEGG or MetaCyc, so a group may be only a fragment of its pathway.

reaction | equation | compartment | EC | gene rule | PMID
2-amino-4-hydroxy-6-(D-erythro-1,2,3-trihydroxypropyl)-7,8-dihydropteridine glycolaldehyde-lyase | Dihydroneopterin <=> Glycolaldehyde + 6-hydroxymethyl dihydropterin | cytosol | 4.1.2.25 | 1590_._335_._peg_._2147 | -
ATP:2-amino-4-hydroxy-6-hydroxymethyl-7,8-dihydropteridine 6'-pyrophosphotransferase | ATP + 6-hydroxymethyl dihydropterin <=> AMP + H+ + 2-Amino-4-hydroxy-6-hydroxymethyl-7-8-dihydropteridinediphosphate | cytosol | 2.7.6.3 | 1590_._335_._peg_._2146 | -
2-amino-4-hydroxy-6-hydroxymethyl-7,8-dihydropteridine-diphosphate:4-aminobenzoate 2-amino-4-hydroxydihydropteridine-6-methenyltransferase | ABEE + 2-Amino-4-hydroxy-6-hydroxymethyl-7-8-dihydropteridinediphosphate => PPi + H+ + Dihydropteroate | cytosol | 2.5.1.15 | 1590_._335_._peg_._2142 or 1590_._335_._peg_._474 | -
2-amino-4-hydroxy-6-hydroxymethyl-7,8-dihydropteridine:4-aminobenzoate 2-amino-4-hydroxydihydropteridine-6-methenyltransferase | ABEE + 6-hydroxymethyl dihydropterin <=> H2O + Dihydropteroate | cytosol | 2.5.1.15 | 1590_._335_._peg_._2142 or 1590_._335_._peg_._474 | -
7,8-dihydropteroate:L-glutamate ligase (ADP-forming) | ATP + L-Glutamate + Dihydropteroate => ADP + Phosphate + H+ + Dihydrofolate | cytosol | 6.3.2.12, 6.3.2.17 | (1590_._335_._peg_._2144 or 1590_._335_._peg_._2397) and (1590_._335_._peg_._2144 or 1590_._335_._peg_._2397) | -
GTP 8,9-hydrolase | H2O + GTP => Formamidopyrimidine nucleoside triphosphate | cytosol | 3.5.4.16 | 1590_._335_._peg_._2145 or 1590_._335_._peg_._512 | -
formamidopyrimidine nucleoside triphosphate amidohydrolase | H2O + Formamidopyrimidine nucleoside triphosphate <=> Formate + H+ + 2,5-Diaminopyrimidine nucleoside triphosphate | cytosol | 3.5.4.16 | 1590_._335_._peg_._2145 or 1590_._335_._peg_._512 | -
2,5-Diaminopyrimidine nucleoside triphosphate mutase | 2,5-Diaminopyrimidine nucleoside triphosphate <=> 2,5-Diamino-6-(5'-triphosphoryl-3',4'-trihydroxy-2'-oxopentyl)- amino-4-oxopyrimidine | cytosol | 3.5.4.16 | 1590_._335_._peg_._2145 or 1590_._335_._peg_._512 | -
2-Amino-4-hydroxy-6-(erythro-1,2,3-trihydroxypropyl) dihydropteridine triphosphate hydrolase | 2,5-Diamino-6-(5'-triphosphoryl-3',4'-trihydroxy-2'-oxopentyl)- amino-4-oxopyrimidine => H2O + 7,8-Dihydroneopterin 3'-triphosphate | cytosol | 3.5.4.16 | 1590_._335_._peg_._2145 or 1590_._335_._peg_._512 | -
Tetrahydrofolate:L-glutamate gamma-ligase (ADP-forming) | ATP + L-Glutamate + Tetrahydrofolate => ADP + Phosphate + H+ + THF-L-glutamate | cytosol | 6.3.2.17 | (1590_._335_._peg_._2144 or 1590_._335_._peg_._2397) and (1590_._335_._peg_._2144 or 1590_._335_._peg_._2397) | -